MGYG000313469.gff (ParkinsonLab/ChickenGIT_modeling): NAD de novo biosynthesis IV (anaerobic)
Organism: an organism or community that the file does not name
6 reactions and 3 genes.

- ATP + Nicotinamide ribonucleotide <=> PPi + NAD in the cytosol. ATP:nicotinamide-nucleotide adenylyltransferase (EC 2.7.7.18), no gene assigned.
- Iminoaspartate + Glycerone-phosphate => 2 H2O + Phosphate + Quinolinate in the cytosol. glycerone phosphate:iminosuccinate alkyltransferase (cyclizing) (EC 2.5.1.72), encoded by MGYG000313469_38_1956_2837.
- H+ + PRPP + Quinolinate => CO2 + PPi + Nicotinate ribonucleotide in the cytosol. Nicotinate-nucleotide:pyrophosphate phosphoribosyltransferase (carboxylating) (EC 2.4.2.19), encoded by MGYG000313469_93_4429_5238.
- ATP + Nicotinate ribonucleotide <=> PPi + Deamido-NAD in the cytosol. ATP:nicotinamide-nucleotide adenylyltransferase (EC 2.7.7.18), no gene assigned.
- ATP + NH3 + Deamido-NAD => 2 H+ + AMP + PPi + NAD in the cytosol. deamido-NAD+:ammonia ligase (AMP-forming) (EC 6.3.5.1), encoded by MGYG000313469_1_38528_40435.
- H2O + ATP + Deamido-NAD + L-Glutamine => 2 H+ + AMP + PPi + NAD + L-Glutamate in the cytosol. Deamido-NAD+:L-glutamine amido-ligase (AMP-forming) (EC 6.3.5.1), encoded by MGYG000313469_1_38528_40435.

Genes: MGYG000313469_1_38528_40435, MGYG000313469_93_4429_5238, MGYG000313469_38_1956_2837